Achromobacter xylosoxidans GCA_001299015.1 (cristalzucsd/Achromobacter_xylosoxidans): Transport, Inner Membrane (part 1 of 2)
Organism: Achromobacter xylosoxidans
238 reactions and 213 genes.
The model file names no subsystems; reactions are grouped by the subsystem or pathway that their identifiers have in BiGG, VMH, KEGG or MetaCyc, so a group may be only a fragment of its pathway.

1. Sucrose transport via PEP:Pyr  (periplasm)
   Phosphoenolpyruvate [cytoplasm] + Sucrose [periplasm] → Pyruvate [cytoplasm] + Sucrose 6-phosphate [cytoplasm]
   Genes: G_CUI44974__46__1

2. Pyruvate reversible transport via proton symport (periplasm)
   Pyruvate [periplasm] + H+ [periplasm] ⇌ H+ [cytoplasm] + Pyruvate [cytoplasm]

3. Taurine transport via ABC system (periplasm), EC 3.6.3.36
   ATP [cytoplasm] + H2O [cytoplasm] + Taurine [periplasm] → H+ [cytoplasm] + ADP [cytoplasm] + Phosphate [cytoplasm] + Taurine [cytoplasm]
   Genes: G_CUI43572__46__1 or G_CUI43629__46__1 or G_CUJ64379__46__1 or G_CUI48230__46__1 or G_CUI48207__46__1

4. 2-oxoglutarate reversible transport via symport (periplasm)
   H+ [periplasm] + 2-Oxoglutarate [periplasm] ⇌ 2-Oxoglutarate [cytoplasm] + H+ [cytoplasm]
   Genes: G_CUI26459__46__1 or G_CUI26459__46__1 or G_CUI95037__46__1

5. Trehalose transport via PEP:Pyr PTS (periplasm), EC 2.7.1.69
   Phosphoenolpyruvate [cytoplasm] + Trehalose [periplasm] → Alpha,alpha'-Trehalose 6-phosphate [cytoplasm] + Pyruvate [cytoplasm]
   Genes: G_CUJ58965__46__1

6. L-valine transport via ABC system (periplasm)
   L-Valine [periplasm] + ATP [cytoplasm] + H2O [cytoplasm] → H+ [cytoplasm] + ADP [cytoplasm] + Phosphate [cytoplasm] + L-Valine [cytoplasm]
   Genes: (G_CUI65314__46__1 or G_CUI54174__46__1 or G_CUI54174__46__1 or G_CUI56123__46__1 or G_CUI28073__46__1 or G_CUJ01937__46__1 or G_CUJ01077__46__1) and (G_CUI54206__46__1 or G_CUI56150__46__1 or G_CUI28048__46__1 or G_CUJ24801__46__1 or G_CUJ01958__46__1 or G_CUJ01103__46__1) and (G_CUI54230__46__1 or G_CUI28025__46__1 or G_CUJ01982__46__1) and (G_CUI54255__46__1 or G_CUI28004__46__1 or G_CUJ02000__46__1) and (G_CUI54281__46__1 or G_CUI54545__46__1)

7. Acetoacetate transport via proton symport  (periplasm)
   H+ [periplasm] + Acetoacetate [periplasm] ⇌ H+ [cytoplasm] + Acetoacetate [cytoplasm]
   Genes: G_CUJ01544__46__1

8. N-acetyl-D-mannosamine transport via PTS  (periplasm)
   Phosphoenolpyruvate [cytoplasm] + N-Acetyl-D-mannosamine [periplasm] → N-Acetyl-D-mannosamine 6-phosphate [cytoplasm] + Pyruvate [cytoplasm]

9. Na+/Acetate symport (periplasm)
   Sodium [periplasm] + Acetate [periplasm] → Acetate [cytoplasm] + Sodium [cytoplasm]
   Genes: G_CUJ52595__46__1

10. Acetate reversible transport via proton symport (periplasm)
   H+ [periplasm] + Acetate [periplasm] ⇌ Acetate [cytoplasm] + H+ [cytoplasm]
   Genes: G_CUJ28627__46__1

11. Adenine transport via proton symport (reversible) (periplasm)
   H+ [periplasm] + Adenine [periplasm] ⇌ H+ [cytoplasm] + Adenine [cytoplasm]
   Genes: G_CUJ49782__46__1 or G_CUI57278__46__1 or G_CUI57278__46__1

12. CO2 transporter via diffusion (periplasm)
   CO2 [periplasm] ⇌ CO2 [cytoplasm]
   Genes: none (spontaneous)

13. L-alanine transport via ABC system (periplasm)
   ATP [cytoplasm] + H2O [cytoplasm] + L-Alanine [periplasm] → H+ [cytoplasm] + ADP [cytoplasm] + Phosphate [cytoplasm] + L-Alanine [cytoplasm]
   Genes: (G_CUI65314__46__1 or G_CUI54174__46__1 or G_CUI54174__46__1 or G_CUI56123__46__1 or G_CUI28073__46__1 or G_CUJ01937__46__1 or G_CUJ01077__46__1) and (G_CUI54206__46__1 or G_CUI56150__46__1 or G_CUI28048__46__1 or G_CUJ24801__46__1 or G_CUJ01958__46__1 or G_CUJ01103__46__1) and (G_CUI54230__46__1 or G_CUI28025__46__1 or G_CUJ01982__46__1) and (G_CUI54255__46__1 or G_CUI28004__46__1 or G_CUJ02000__46__1) and (G_CUI54281__46__1 or G_CUI54545__46__1)

14. L-aspartate transport via ABC system (periplasm), EC 3.6.3.21
   ATP [cytoplasm] + L-Aspartate [periplasm] + H2O [cytoplasm] → H+ [cytoplasm] + L-Aspartate [cytoplasm] + ADP [cytoplasm] + Phosphate [cytoplasm]
   Genes: (G_CUJ54897__46__1 or G_CUJ65660__46__1 or G_CUI42052__46__1) and (G_CUJ54867__46__1 or G_CUJ65697__46__1 or G_CUI45388__46__1 or G_CUJ29422__46__1 or G_CUJ49850__46__1 or G_CUI97952__46__1) and (G_CUJ54881__46__1 or G_CUJ65683__46__1 or G_CUJ72453__46__1 or G_CUI48747__46__1) and G_CUJ54911__46__1

15. L-aspartate uptake via facillitated diffusion
   L-Aspartate [periplasm] ⇌ L-Aspartate [cytoplasm]
   Genes: G_CUJ24823__46__1

16. L-aspartate transport in via proton symport (periplasm)
   H+ [periplasm] + L-Aspartate [periplasm] → H+ [cytoplasm] + L-Aspartate [cytoplasm]
   Genes: G_CUJ62586__46__1

17. Guanine transport via diffusion (periplasm)
   Guanine [periplasm] ⇌ Guanine [cytoplasm]
   Genes: G_CUI57278__46__1

18. Aspartate transport via proton symport (2 H) (periplasm)
   2 H+ [periplasm] + L-Aspartate [periplasm] → 2 H+ [cytoplasm] + L-Aspartate [cytoplasm]
   Genes: G_CUJ62586__46__1

19. Hypoxanthine transport (periplasm)
   Hypoxanthine [periplasm] ⇌ Hypoxanthine [cytoplasm]
   Genes: G_CUI57278__46__1

20. Nicotinic acid uptake (periplasm)
   Nicotinate [periplasm] → Nicotinate [cytoplasm]

21. Carnitine/butyrobetaine antiporter (periplasm)
   Gamma-butyrobetaine [cytoplasm] + L-Carnitine [periplasm] → Gamma-butyrobetaine [periplasm] + L-Carnitine [cytoplasm]
   Genes: G_CUI76287__46__1

22. Fumarate transport via proton symport (2 H) (periplasm)
   Fumarate [periplasm] + 2 H+ [periplasm] → 2 H+ [cytoplasm] + Fumarate [cytoplasm]
   Genes: G_CUJ62586__46__1

23. Fumarate transport via diffusion in (periplasm)
   Fumarate [periplasm] ⇌ Fumarate [cytoplasm]
   Genes: G_CUJ24823__46__1

24. Succinate:fumarate antiporter (periplasm)
   Fumarate [periplasm] + Succinate [cytoplasm] ⇌ Succinate [periplasm] + Fumarate [cytoplasm]

25. Succinate transport via proton symport (2 H) (periplasm)
   2 H+ [periplasm] + Succinate [periplasm] → 2 H+ [cytoplasm] + Succinate [cytoplasm]
   Genes: G_CUJ62586__46__1 or G_CUJ29757__46__1

26. Tartrate/succinate antiporter (periplasm)
   L-tartrate [periplasm] + Succinate [cytoplasm] ⇌ L-tartrate [cytoplasm] + Succinate [periplasm]
   Genes: G_CUI96819__46__1

27. Succinate:malate antiporter (periplasm)
   L-Malate [periplasm] + Succinate [cytoplasm] ⇌ Succinate [periplasm] + L-Malate [cytoplasm]

28. Succinate transport via diffusion in (periplasm)
   Succinate [periplasm] ⇌ Succinate [cytoplasm]
   Genes: G_CUJ24823__46__1

29. Citrate transport via succinate antiport (periplasm)
   Citrate [periplasm] + Succinate [cytoplasm] → Succinate [periplasm] + Citrate [cytoplasm]
   Genes: G_CUI96819__46__1

30. Cytosine transport in via proton symport (periplasm)
   H+ [periplasm] + Cytosine [periplasm] → H+ [cytoplasm] + Cytosine [cytoplasm]

31. Acetaldehyde reversible transport (periplasm)
   Acetaldehyde [periplasm] ⇌ Acetaldehyde [cytoplasm]
   Genes: none (spontaneous)

32. 2-dehydro-3-deoxy-D-gluconate transport via proton symport, reversible (periplasm)
   H+ [periplasm] + 2-Dehydro-3-deoxy-D-gluconate [periplasm] ⇌ 2-Dehydro-3-deoxy-D-gluconate [cytoplasm] + H+ [cytoplasm]
   Genes: G_CUJ37609__46__1

33. Butanesulfonate transport via ABC system (periplasm)
   ATP [cytoplasm] + Butanesulfonate [periplasm] + H2O [cytoplasm] → H+ [cytoplasm] + ADP [cytoplasm] + Phosphate [cytoplasm] + Butanesulfonate [cytoplasm]
   Genes: (G_CUI82166__46__1 and G_CUI82299__46__1 and G_CUI82355__46__1) or (G_CUI43572__46__1 and G_CUI43629__46__1 and (G_CUI43600__46__1 or G_CUI43600__46__1))

34. Butyrate transport via proton symport, reversible (periplasm)
   H+ [periplasm] + Butyrate (n-C4:0) [periplasm] ⇌ H+ [cytoplasm] + Butyrate (n-C4:0) [cytoplasm]
   Genes: G_CUJ01544__46__1

35. Enterochelin transport (secretion)
   H+ [periplasm] + Enterochelin [cytoplasm] → H+ [cytoplasm] + Enterochelin [periplasm]
   Genes: G_CUI87930__46__1

36. Sulfoacetate transport via ABC system (periplasm)
   ATP [cytoplasm] + Sulfoacetate [periplasm] + H2O [cytoplasm] → H+ [cytoplasm] + Sulfoacetate [cytoplasm] + ADP [cytoplasm] + Phosphate [cytoplasm]
   Genes: (G_CUI82166__46__1 and G_CUI82299__46__1 and G_CUI82355__46__1) or G_CUI48230__46__1 or G_CUI48207__46__1

37. L-carnitine/D-carnitine antiporter (periplasm)
   L-Carnitine [periplasm] + D-Carnitine [cytoplasm] → D-Carnitine [periplasm] + L-Carnitine [cytoplasm]
   Genes: G_CUI76287__46__1

38. Phenylacetaldehyde reversible transport via proton symport (periplasm)
   H+ [periplasm] + Phenylacetaldehyde [periplasm] ⇌ H+ [cytoplasm] + Phenylacetaldehyde [cytoplasm]

39. Isethionate transport via ABC system (periplasm)
   Isethionic acid [periplasm] + ATP [cytoplasm] + H2O [cytoplasm] → H+ [cytoplasm] + ADP [cytoplasm] + Phosphate [cytoplasm] + Isethionic acid [cytoplasm]
   Genes: (G_CUI43572__46__1 and G_CUI43629__46__1 and (G_CUI43600__46__1 or G_CUI43600__46__1)) or (G_CUI82166__46__1 and G_CUI82299__46__1 and G_CUI82355__46__1) or G_CUI48230__46__1

40. Na+/myo-inositol symporter (periplasm)
   Sodium [periplasm] + Myo-Inositol [periplasm] → Myo-Inositol [cytoplasm] + Sodium [cytoplasm]

41. Methanesulfonate transport via ABC system (periplasm)
   ATP [cytoplasm] + H2O [cytoplasm] + Methanesulfonate [periplasm] → H+ [cytoplasm] + ADP [cytoplasm] + Phosphate [cytoplasm] + Methanesulfonate [cytoplasm]
   Genes: (G_CUI82166__46__1 and G_CUI82299__46__1 and G_CUI82355__46__1) or G_CUI48207__46__1 or G_CUI48230__46__1

42. Formaldehyde transport via diffusion (periplasm)
   Formaldehyde [periplasm] ⇌ Formaldehyde [cytoplasm]
   Genes: none (spontaneous)

43. Shikimate transport in via proton symport (periplasm)
   H+ [periplasm] + Shikimate [periplasm] → H+ [cytoplasm] + Shikimate [cytoplasm]
   Genes: G_CUJ06910__46__1

44. L-lactate reversible transport via proton symport (periplasm)
   H+ [periplasm] + L-Lactate [periplasm] ⇌ H+ [cytoplasm] + L-Lactate [cytoplasm]

45. Malate transport via proton symport (2 H) (periplasm)
   2 H+ [periplasm] + L-Malate [periplasm] → 2 H+ [cytoplasm] + L-Malate [cytoplasm]
   Genes: G_CUJ62586__46__1

46. Malate transport via proton symport (3 H) (periplasm)
   3 H+ [periplasm] + L-Malate [periplasm] → 3 H+ [cytoplasm] + L-Malate [cytoplasm]
   Genes: G_CUJ67295__46__1 or G_CUI95685__46__1 or G_CUJ66850__46__1 or G_CUI86731__46__1 or G_CUI43030__46__1

47. NMN permease (periplasm)
   NMN [periplasm] → NMN [cytoplasm]
   Genes: G_CUJ09094__46__1 or G_CUI68285__46__1

48. Pantothenate sodium symporter (periplasm)
   (R)-Pantothenate [periplasm] + Sodium [periplasm] → (R)-Pantothenate [cytoplasm] + Sodium [cytoplasm]

49. D-methionine transport via ABC system (periplasm)
   ATP [cytoplasm] + H2O [cytoplasm] + D-Methionine [periplasm] → H+ [cytoplasm] + D-Methionine [cytoplasm] + ADP [cytoplasm] + Phosphate [cytoplasm]
   Genes: ((G_CUI82410__46__1 or G_CUI82199__46__1 or G_CUJ45690__46__1 or G_CUI53813__46__1 or G_CUJ63336__46__1 or G_CUJ00272__46__1 or G_CUI96909__46__1) and (G_CUI82249__46__1 or G_CUJ45649__46__1 or G_CUJ45649__46__1)) or G_CUI82222__46__1 or G_CUJ45670__46__1 or G_CUJ63304__46__1

50. L-idonate transport via proton symport, reversible (periplasm), EC 3.6.3
   H+ [periplasm] + L-Idonate [periplasm] ⇌ H+ [cytoplasm] + L-Idonate [cytoplasm]
   Genes: G_CUI86330__46__1

51. L-isoleucine transport via ABC system (periplasm)
   ATP [cytoplasm] + L-Isoleucine [periplasm] + H2O [cytoplasm] → H+ [cytoplasm] + ADP [cytoplasm] + Phosphate [cytoplasm] + L-Isoleucine [cytoplasm]
   Genes: (G_CUI65314__46__1 or G_CUI54174__46__1 or G_CUI54174__46__1 or G_CUI56123__46__1 or G_CUI28073__46__1 or G_CUJ01937__46__1 or G_CUJ01077__46__1) and (G_CUI54206__46__1 or G_CUI56150__46__1 or G_CUI28048__46__1 or G_CUJ24801__46__1 or G_CUJ01958__46__1 or G_CUJ01103__46__1) and (G_CUI54230__46__1 or G_CUI28025__46__1 or G_CUJ01982__46__1) and (G_CUI54255__46__1 or G_CUI28004__46__1 or G_CUJ02000__46__1) and (G_CUI54281__46__1 or G_CUI54545__46__1)

52. Indole transport via proton symport, irreversible (periplasm)
   H+ [cytoplasm] + Indole [cytoplasm] → H+ [periplasm] + Indole [periplasm]
   Genes: G_CUJ04335__46__1 and G_CUJ04359__46__1 and G_CUJ66201__46__1

53. L-proline transport via ABC system (periplasm)
   ATP [cytoplasm] + L-Proline [periplasm] + H2O [cytoplasm] → H+ [cytoplasm] + ADP [cytoplasm] + Phosphate [cytoplasm] + L-Proline [cytoplasm]
   Genes: G_CUJ24590__46__1 and G_CUJ24613__46__1

54. Putrescine transport via ABC system (periplasm), EC 3.6.3.31
   Putrescine [periplasm] + ATP [cytoplasm] + H2O [cytoplasm] → H+ [cytoplasm] + ADP [cytoplasm] + Phosphate [cytoplasm] + Putrescine [cytoplasm]
   Genes: (G_CUI62415__46__1 and G_CUI62390__46__1 and G_CUI62451__46__1 and G_CUI62363__46__1) or (G_CUJ25622__46__1 and (G_CUJ25640__46__1 or G_CUI56615__46__1) and G_CUJ25679__46__1 and G_CUJ25661__46__1)

55. Putrescine/ornithine antiporter (periplasm)
   Putrescine [periplasm] + Ornithine [cytoplasm] ⇌ Ornithine [periplasm] + Putrescine [cytoplasm]
   Genes: G_CUJ47316__46__1

56. Ornithine transport via ABC system (periplasm), EC 3.6.3.21
   ATP [cytoplasm] + Ornithine [periplasm] + H2O [cytoplasm] → H+ [cytoplasm] + ADP [cytoplasm] + Phosphate [cytoplasm] + Ornithine [cytoplasm]
   Genes: G_CUI28491__46__1 and G_CUJ43361__46__1 and G_CUJ43382__46__1

57. L-carnitine transport via ABC system (periplasm)
   ATP [cytoplasm] + L-Carnitine [periplasm] + H2O [cytoplasm] → H+ [cytoplasm] + ADP [cytoplasm] + Phosphate [cytoplasm] + L-Carnitine [cytoplasm]
   Genes: G_CUJ24590__46__1 and G_CUJ24613__46__1

58. Crotonobetaine transport via ABC system (periplasm)
   Crotonobetaine [periplasm] + ATP [cytoplasm] + H2O [cytoplasm] → H+ [cytoplasm] + Crotonobetaine [cytoplasm] + ADP [cytoplasm] + Phosphate [cytoplasm]
   Genes: (G_CUJ24634__46__1 or G_CUI74676__46__1) and G_CUJ24590__46__1

59. D-fructuronate transport via proton symport, reversible (periplasm)
   H+ [periplasm] + D-Fructuronate [periplasm] ⇌ H+ [cytoplasm] + D-Fructuronate [cytoplasm]
   Genes: G_CUI86330__46__1

60. S-methylmethionine permease (periplasm)
   H+ [periplasm] + S-Methyl-L-methionine [periplasm] → H+ [cytoplasm] + S-Methyl-L-methionine [cytoplasm]
   Genes: G_CUI55460__46__1

61. Glycolate transport via sodium symport (periplasm)
   Sodium [periplasm] + Glycolate [periplasm] → Glycolate [cytoplasm] + Sodium [cytoplasm]
   Genes: G_CUJ52595__46__1

62. Glycolate transport via proton symport, reversible (periplasm)
   H+ [periplasm] + Glycolate [periplasm] ⇌ H+ [cytoplasm] + Glycolate [cytoplasm]

63. Glycerol transport via channel (periplasm)
   Glycerol [cytoplasm] ⇌ Glycerol [periplasm]

64. H2O transport via diffusion (periplasm)
   H2O [periplasm] ⇌ H2O [cytoplasm]
   Genes: G_CUI29520__46__1

65. L-glutamine transport via ABC system (periplasm), EC 3.6.3.21
   ATP [cytoplasm] + L-Glutamine [periplasm] + H2O [cytoplasm] → H+ [cytoplasm] + ADP [cytoplasm] + Phosphate [cytoplasm] + L-Glutamine [cytoplasm]
   Genes: G_CUI55849__46__1 and G_CUI55820__46__1 and G_CUI55874__46__1

66. L-glutamate transport via ABC system (periplasm), EC 3.6.3.21
   ATP [cytoplasm] + H2O [cytoplasm] + L-Glutamate [periplasm] → H+ [cytoplasm] + ADP [cytoplasm] + Phosphate [cytoplasm] + L-Glutamate [cytoplasm]
   Genes: G_CUJ54897__46__1 and G_CUJ54867__46__1 and G_CUJ54881__46__1 and G_CUJ54911__46__1

67. 4-aminobutyrate/glutamate antiport (periplasm)
   4-Aminobutanoate [cytoplasm] + L-Glutamate [periplasm] ⇌ 4-Aminobutanoate [periplasm] + L-Glutamate [cytoplasm]
   Genes: G_CUJ43485__46__1

68. 4-aminobutyrate transport in via proton symport (periplasm)
   H+ [periplasm] + 4-Aminobutanoate [periplasm] → H+ [cytoplasm] + 4-Aminobutanoate [cytoplasm]
   Genes: G_CUJ34257__46__1

69. L-glutamate transport via proton symport, reversible (periplasm)
   H+ [periplasm] + L-Glutamate [periplasm] ⇌ H+ [cytoplasm] + L-Glutamate [cytoplasm]
   Genes: G_CUJ62586__46__1

70. L-histidine transport via ABC system (periplasm), EC 3.6.3.21
   L-Histidine [periplasm] + ATP [cytoplasm] + H2O [cytoplasm] → H+ [cytoplasm] + ADP [cytoplasm] + Phosphate [cytoplasm] + L-Histidine [cytoplasm]
   Genes: (G_CUI28491__46__1 and G_CUJ43361__46__1) or G_CUJ43382__46__1 or G_CUJ43338__46__1

71. Na+/glutamate symport (periplasm)
   Sodium [periplasm] + L-Glutamate [periplasm] → L-Glutamate [cytoplasm] + Sodium [cytoplasm]
   Genes: G_CUJ57204__46__1

72. Glyceraldehyde facilitated diffusion (periplasm)
   D-Glyceraldehyde [periplasm] ⇌ D-Glyceraldehyde [cytoplasm]
   Genes: G_CUI29520__46__1

73. D-galacturonate transport via proton symport, reversible (periplasm)
   H+ [periplasm] + D-Galacturonate [periplasm] ⇌ H+ [cytoplasm] + D-Galacturonate [cytoplasm]
   Genes: G_CUJ49662__46__1 or G_CUJ20168__46__1

74. D-gluconate transport via proton symport, reversible (periplasm)
   H+ [periplasm] + D-Gluconate [periplasm] ⇌ H+ [cytoplasm] + D-Gluconate [cytoplasm]
   Genes: G_CUI86330__46__1

75. Urea transport via facilitate diffusion (periplasm)
   Urea [periplasm] ⇌ Urea [cytoplasm]
   Genes: G_CUI43793__46__1

76. Xanthine transport in via proton symport (periplasm)
   H+ [periplasm] + Xanthine [periplasm] → H+ [cytoplasm] + Xanthine [cytoplasm]
   Genes: G_CUJ49782__46__1

77. D-glucuronate transport via proton symport, reversible (periplasm)
   H+ [periplasm] + D-Glucuronate [periplasm] ⇌ H+ [cytoplasm] + D-Glucuronate [cytoplasm]
   Genes: G_CUJ37609__46__1

78. Guanine transport in via proton symport (periplasm)
   H+ [periplasm] + Guanine [periplasm] → H+ [cytoplasm] + Guanine [cytoplasm]
   Genes: G_CUJ49782__46__1

79. Aerobactin transport via ABC system (periplasm)
   ATP [cytoplasm] + Aerobactin [periplasm] + H2O [cytoplasm] → H+ [cytoplasm] + ADP [cytoplasm] + Phosphate [cytoplasm] + Aerobactin [cytoplasm]
   Genes: G_CUJ43777__46__1 or G_CUI47298__46__1

80. H2s transport (periplasm)
   Hydrogen sulfide [cytoplasm] → Hydrogen sulfide [periplasm]
   Genes: none (spontaneous)

81. L-homoserineserine efflux via proton symport
   H+ [periplasm] + L-Homoserine [cytoplasm] → H+ [cytoplasm] + L-Homoserine [periplasm]
   Genes: G_CUI99937__46__1 or G_CUJ00026__46__1 or G_CUI88466__46__1 or G_CUI87482__46__1 or G_CUI86756__46__1 or G_CUJ57450__46__1 or G_CUJ09254__46__1 or G_CUJ64027__46__1 or G_CUJ40781__46__1 or G_CUJ00026__46__1 or G_CUI98379__46__1 or G_CUI98379__46__1

82. O-Acetyl-L-serine export via facilitated transport
   O-Acetyl-L-serine [cytoplasm] → O-Acetyl-L-serine [periplasm]
   Genes: G_CUJ57450__46__1 or G_CUJ54947__46__1

83. Phosphatidylglycerol transport via ABC system (n-C16:1, periplasm)
   Phosphatidylglycerol (dihexadec-9-enoyl, n-C16:1) [cytoplasm] + ATP [cytoplasm] + H2O [cytoplasm] → H+ [cytoplasm] + ADP [cytoplasm] + Phosphate [cytoplasm] + Phosphatidylglycerol (dihexadec-9-enoyl, n-C16:1) [periplasm]
   Genes: G_CUI61643__46__1

84. Phosphatidylglycerophosphate transport via ABC system (n-C12:0, periplasm)
   ATP [cytoplasm] + H2O [cytoplasm] + Phosphatidylglycerophosphate (didodecanoyl, n-C12:0) [cytoplasm] → H+ [cytoplasm] + ADP [cytoplasm] + Phosphate [cytoplasm] + Phosphatidylglycerophosphate (didodecanoyl, n-C12:0) [periplasm]
   Genes: G_CUI61643__46__1

85. Phosphatidylglycerophosphate transport via ABC system (n-C16:1, periplasm)
   ATP [cytoplasm] + Phosphatidylglycerophosphate (dihexadec-9-enoyl, n-C16:1) [cytoplasm] + H2O [cytoplasm] → H+ [cytoplasm] + ADP [cytoplasm] + Phosphate [cytoplasm] + Phosphatidylglycerophosphate (dihexadec-9-enoyl, n-C16:1) [periplasm]
   Genes: G_CUI61643__46__1

86. Phosphatidylglycerophosphate transport via ABC system (n-C18:1, periplasm)
   ATP [cytoplasm] + H2O [cytoplasm] + Phosphatidylglycerophosphate (dioctadec-11-enoyl, n-C18:1) [cytoplasm] → H+ [cytoplasm] + ADP [cytoplasm] + Phosphate [cytoplasm] + Phosphatidylglycerophosphate (dioctadec-11-enoyl, n-C18:1) [periplasm]
   Genes: G_CUI61643__46__1

87. Phosphatidate transport via ABC system (n-C12:0, periplasm)
   ATP [cytoplasm] + H2O [cytoplasm] + 1,2-didodecanoyl-sn-glycerol 3-phosphate [cytoplasm] → H+ [cytoplasm] + ADP [cytoplasm] + Phosphate [cytoplasm] + 1,2-didodecanoyl-sn-glycerol 3-phosphate [periplasm]
   Genes: G_CUI61643__46__1

88. Phosphatidate transport via ABC system (n-C16:0, periplasm)
   1,2-dihexadecanoyl-sn-glycerol 3-phosphate [cytoplasm] + ATP [cytoplasm] + H2O [cytoplasm] → H+ [cytoplasm] + ADP [cytoplasm] + Phosphate [cytoplasm] + 1,2-dihexadecanoyl-sn-glycerol 3-phosphate [periplasm]
   Genes: G_CUI61643__46__1

89. Hexanoate transport via proton symport, reversible (periplasm)
   H+ [periplasm] + Hexanoate (n-C6:0) [periplasm] ⇌ H+ [cytoplasm] + Hexanoate (n-C6:0) [cytoplasm]
   Genes: G_CUJ01544__46__1

90. Sn-glycerol-3-phosphoethanolamine transport via ABC system (periplasm)
   Sn-Glycero-3-phosphoethanolamine [periplasm] + ATP [cytoplasm] + H2O [cytoplasm] → H+ [cytoplasm] + ADP [cytoplasm] + Phosphate [cytoplasm] + Sn-Glycero-3-phosphoethanolamine [cytoplasm]
   Genes: (G_CUI87149__46__1 or G_CUI54354__46__1) and G_CUI87120__46__1 and G_CUI54401__46__1 and G_CUI54375__46__1

91. Sn-glycerol-3-phosphocholine transport via ABC system (periplasm)
   ATP [cytoplasm] + Sn-Glycero-3-phosphocholine [periplasm] + H2O [cytoplasm] → H+ [cytoplasm] + Sn-Glycero-3-phosphocholine [cytoplasm] + ADP [cytoplasm] + Phosphate [cytoplasm]
   Genes: (G_CUI87149__46__1 or G_CUI54354__46__1) and G_CUI87120__46__1 and G_CUI54401__46__1 and G_CUI54375__46__1

92. Phosphatidate transport via ABC system (n-C18:1, periplasm)
   1,2-dioctadec-11-enoyl-sn-glycerol 3-phosphate [cytoplasm] + ATP [cytoplasm] + H2O [cytoplasm] → H+ [cytoplasm] + ADP [cytoplasm] + Phosphate [cytoplasm] + 1,2-dioctadec-11-enoyl-sn-glycerol 3-phosphate [periplasm]
   Genes: G_CUI61643__46__1

93. Phosphatidylglycerol transport via ABC system (n-C16:0, periplasm)
   ATP [cytoplasm] + Phosphatidylglycerol (dihexadecanoyl, n-C16:0) [cytoplasm] + H2O [cytoplasm] → H+ [cytoplasm] + ADP [cytoplasm] + Phosphate [cytoplasm] + Phosphatidylglycerol (dihexadecanoyl, n-C16:0) [periplasm]
   Genes: G_CUI61643__46__1

94. Phosphatidylglycerophosphate transport via ABC system (n-C14:0, periplasm)
   ATP [cytoplasm] + Phosphatidylglycerophosphate (ditetradecanoyl, n-C14:0) [cytoplasm] + H2O [cytoplasm] → H+ [cytoplasm] + ADP [cytoplasm] + Phosphate [cytoplasm] + Phosphatidylglycerophosphate (ditetradecanoyl, n-C14:0) [periplasm]
   Genes: G_CUI61643__46__1

95. Hydrogen transport diffusion (periplasm)
   Hydrogen [periplasm] ⇌ Hydrogen [cytoplasm]
   Genes: none (spontaneous)

96. KDO(2)-lipid IV A transport via ABC system (periplasm)
   ATP [cytoplasm] + H2O [cytoplasm] + KDO(2)-lipid IV(A) [cytoplasm] → H+ [cytoplasm] + ADP [cytoplasm] + Phosphate [cytoplasm] + KDO(2)-lipid IV(A) [periplasm]
   Genes: G_CUI61643__46__1

97. Phosphatidylethanolamine transport via ABC system (n-C14:1, periplasm)
   ATP [cytoplasm] + Phosphatidylethanolamine (ditetradec-7-enoyl, n-C14:1) [cytoplasm] + H2O [cytoplasm] → H+ [cytoplasm] + ADP [cytoplasm] + Phosphate [cytoplasm] + Phosphatidylethanolamine (ditetradec-7-enoyl, n-C14:1) [periplasm]
   Genes: G_CUI61643__46__1

98. Phosphatidylethanolamine transport via ABC system (n-C16:0, periplasm)
   ATP [cytoplasm] + Phosphatidylethanolamine (dihexadecanoyl, n-C16:0) [cytoplasm] + H2O [cytoplasm] → H+ [cytoplasm] + ADP [cytoplasm] + Phosphate [cytoplasm] + Phosphatidylethanolamine (dihexadecanoyl, n-C16:0) [periplasm]
   Genes: G_CUI61643__46__1

99. Phosphatidylethanolamine transport via ABC system (n-C16:1, periplasm)
   ATP [cytoplasm] + H2O [cytoplasm] + Phosphatidylethanolamine (dihexadec-9enoyl, n-C16:1) [cytoplasm] → H+ [cytoplasm] + ADP [cytoplasm] + Phosphate [cytoplasm] + Phosphatidylethanolamine (dihexadec-9enoyl, n-C16:1) [periplasm]
   Genes: G_CUI61643__46__1

100. Phosphatidylglycerol transport via ABC system (n-C14:0, periplasm)
   ATP [cytoplasm] + H2O [cytoplasm] + Phosphatidylglycerol (ditetradecanoyl, n-C14:0) [cytoplasm] → H+ [cytoplasm] + ADP [cytoplasm] + Phosphate [cytoplasm] + Phosphatidylglycerol (ditetradecanoyl, n-C14:0) [periplasm]
   Genes: G_CUI61643__46__1

101. Phosphatidylglycerol transport via ABC system (n-C14:1, periplasm)
   ATP [cytoplasm] + H2O [cytoplasm] + Phosphatidylglycerol (ditetradec-7-enoyl, n-C14:1) [cytoplasm] → H+ [cytoplasm] + Phosphatidylglycerol (ditetradec-7-enoyl, n-C14:1) [periplasm] + ADP [cytoplasm] + Phosphate [cytoplasm]
   Genes: G_CUI61643__46__1

102. Phosphatidylglycerol transport via ABC system (n-C18:0, periplasm)
   ATP [cytoplasm] + Phosphatidylglycerol (dioctadecanoyl, n-C18:0) [cytoplasm] + H2O [cytoplasm] → H+ [cytoplasm] + ADP [cytoplasm] + Phosphate [cytoplasm] + Phosphatidylglycerol (dioctadecanoyl, n-C18:0) [periplasm]
   Genes: G_CUI61643__46__1

103. Phosphatidylglycerol transport via ABC system (n-C18:1, periplasm)
   ATP [cytoplasm] + H2O [cytoplasm] + Phosphatidylglycerol (dioctadec-11-enoyl, n-C18:1) [cytoplasm] → H+ [cytoplasm] + ADP [cytoplasm] + Phosphate [cytoplasm] + Phosphatidylglycerol (dioctadec-11-enoyl, n-C18:1) [periplasm]
   Genes: G_CUI61643__46__1

104. Phosphatidylglycerophosphate transport via ABC system (n-C14:1, periplasm)
   Phosphatidylglycerophosphate (ditetradec-7-enoyl, n-C14:1) [cytoplasm] + ATP [cytoplasm] + H2O [cytoplasm] → H+ [cytoplasm] + ADP [cytoplasm] + Phosphate [cytoplasm] + Phosphatidylglycerophosphate (ditetradec-7-enoyl, n-C14:1) [periplasm]
   Genes: G_CUI61643__46__1

105. Phosphatidylglycerophosphate transport via ABC system (n-C16:0, periplasm)
   ATP [cytoplasm] + Phosphatidylglycerophosphate (dihexadecanoyl, n-C16:0) [cytoplasm] + H2O [cytoplasm] → H+ [cytoplasm] + Phosphatidylglycerophosphate (dihexadecanoyl, n-C16:0) [periplasm] + ADP [cytoplasm] + Phosphate [cytoplasm]
   Genes: G_CUI61643__46__1

106. Phosphatidylglycerophosphate transport via ABC system (n-C18:0, periplasm)
   ATP [cytoplasm] + H2O [cytoplasm] + Phosphatidylglycerophosphate (dioctadecanoyl, n-C18:0) [cytoplasm] → H+ [cytoplasm] + ADP [cytoplasm] + Phosphate [cytoplasm] + Phosphatidylglycerophosphate (dioctadecanoyl, n-C18:0) [periplasm]
   Genes: G_CUJ19066__46__1

107. Phosphatidate transport via ABC system (n-C14:0, periplasm)
   1,2-ditetradecanoyl-sn-glycerol 3-phosphate [cytoplasm] + ATP [cytoplasm] + H2O [cytoplasm] → H+ [cytoplasm] + ADP [cytoplasm] + Phosphate [cytoplasm] + 1,2-ditetradecanoyl-sn-glycerol 3-phosphate [periplasm]
   Genes: G_CUI61643__46__1

108. Phosphatidylglycerol transport via ABC system (n-C12:0, periplasm)
   Phosphatidylglycerol (didodecanoyl, n-C12:0) [cytoplasm] + ATP [cytoplasm] + H2O [cytoplasm] → H+ [cytoplasm] + ADP [cytoplasm] + Phosphate [cytoplasm] + Phosphatidylglycerol (didodecanoyl, n-C12:0) [periplasm]
   Genes: G_CUI61643__46__1

109. Phosphatidylethanolamine transport via ABC system (n-C14:0, periplasm)
   ATP [cytoplasm] + H2O [cytoplasm] + Phosphatidylethanolamine (ditetradecanoyl, n-C14:0) [cytoplasm] → H+ [cytoplasm] + Phosphatidylethanolamine (ditetradecanoyl, n-C14:0) [periplasm] + ADP [cytoplasm] + Phosphate [cytoplasm]
   Genes: G_CUI61643__46__1

110. Phosphatidate transport via ABC system (n-C14:1, periplasm)
   1,2-ditetradec-7-enoyl-sn-glycerol 3-phosphate [cytoplasm] + ATP [cytoplasm] + H2O [cytoplasm] → H+ [cytoplasm] + ADP [cytoplasm] + Phosphate [cytoplasm] + 1,2-ditetradec-7-enoyl-sn-glycerol 3-phosphate [periplasm]
   Genes: G_CUI61643__46__1

111. Phosphatidate transport via ABC system (n-C16:1, periplasm)
   ATP [cytoplasm] + 1,2-dihexadec-9-enoyl-sn-glycerol 3-phosphate [cytoplasm] + H2O [cytoplasm] → H+ [cytoplasm] + ADP [cytoplasm] + Phosphate [cytoplasm] + 1,2-dihexadec-9-enoyl-sn-glycerol 3-phosphate [periplasm]
   Genes: G_CUI61643__46__1

112. Phosphatidate transport via ABC system (n-C18:0, periplasm)
   ATP [cytoplasm] + H2O [cytoplasm] + 1,2-dioctadecanoyl-sn-glycerol 3-phosphate [cytoplasm] → H+ [cytoplasm] + ADP [cytoplasm] + Phosphate [cytoplasm] + 1,2-dioctadecanoyl-sn-glycerol 3-phosphate [periplasm]
   Genes: G_CUI61643__46__1

113. Phosphatidylethanolamine transport via ABC system (n-C12:0, periplasm)
   ATP [cytoplasm] + Phosphatidylethanolamine (didodecanoyl, n-C12:0) [cytoplasm] + H2O [cytoplasm] → H+ [cytoplasm] + Phosphatidylethanolamine (didodecanoyl, n-C12:0) [periplasm] + ADP [cytoplasm] + Phosphate [cytoplasm]
   Genes: G_CUI61643__46__1

114. Phosphatidylethanolamine transport via ABC system (n-C18:0, periplasm)
   ATP [cytoplasm] + H2O [cytoplasm] + Phosphatidylethanolamine (dioctadecanoyl, n-C18:0) [cytoplasm] → H+ [cytoplasm] + ADP [cytoplasm] + Phosphate [cytoplasm] + Phosphatidylethanolamine (dioctadecanoyl, n-C18:0) [periplasm]
   Genes: G_CUI61643__46__1

115. Phosphatidylethanolamine transport via ABC system (n-C18:1, periplasm)
   ATP [cytoplasm] + Phosphatidylethanolamine (dioctadec-11-enoyl, n-C18:1) [cytoplasm] + H2O [cytoplasm] → H+ [cytoplasm] + ADP [cytoplasm] + Phosphate [cytoplasm] + Phosphatidylethanolamine (dioctadec-11-enoyl, n-C18:1) [periplasm]
   Genes: G_CUI61643__46__1

116. Thiol:disulfide reductase (DsbG)
   Fused thiol:disulfide interchange protein (reduced) [cytoplasm] + Periplasmic disulfide isomerase/thiol-disulphide oxidase (oxidized) [periplasm] → Fused thiol:disulfide interchange protein (oxidized) [cytoplasm] + Periplasmic disulfide isomerase/thiol-disulphide oxidase (reduced) [periplasm]
   Genes: G_CUJ16718__46__1 or G_CUI92094__46__1